AGORA2 Escherichia coli 2850750: Tyrosine metabolism
Organism: Escherichia coli 2850750
19 reactions and 32 genes.

1. 3, 4-Dihydroxyphenylethyleneglycol:NAD+ Oxidoreductase (34DHOXPEGOX), EC 1.1.1.1
   3,4-Dihydroxymandelaldehyde + proton + Nicotinamide adenine dinucleotide - reduced <=> 3,4-Dihydroxyphenylethyleneglycol + Nicotinamide adenine dinucleotide  (cytosol)
   Genes: EC2850750_RS03750 or WP_000737340.1 or EC2850750_RS08160 or WP_001349988.1 or EC2850750_RS25180 or EC2850750_RS02750 or EC2850750_RS21465

2. 3-Hydroxyphenylacetate,NADH:oxygen oxidoreductase (3-hydroxylating) (3HPHACOX), EC 1.14.13.3
   3-Hydroxyphenylacetate + proton + Nicotinamide adenine dinucleotide - reduced + O2 => (3,4-dihydroxyphenyl)acetate + Water + Nicotinamide adenine dinucleotide  (cytosol)
   Genes: EC2850750_RS25835

3. 3,4-dihydroxyphenylacetate 2,3-dioxygenase (DHPDO), EC 1.13.11.15
   (3,4-dihydroxyphenyl)acetate + O2 => 5-Carboxymethyl-2-hydroxymuconate semialdehyde + proton  (cytosol)
   Genes: (WP_000516990.1 or EC2850750_RS25865) or (EC2850750_RS25865 or WP_000516990.1)

4. 4 carboxy 2 hydroxymuconate 6 semialdehyde dehydrogenase (4C2HM6SADH), EC 1.1.1.312
   5-Carboxymethyl-2-hydroxymuconate semialdehyde + Water + Nicotinamide adenine dinucleotide => 5-Carboxymethyl-2-hydroxymuconate + 2 proton + Nicotinamide adenine dinucleotide - reduced  (cytosol)
   Genes: WP_001388845.1 or EC2850750_RS25870

5. 5 carboxymethyl 2 hydroxymuconate delta isomerase (5CM2HMUDI), EC 5.3.3.10
   5-Carboxymethyl-2-hydroxymuconate <=> 5-Carboxy-2-oxohept-3-enedioate  (cytosol)
   Genes: EC2850750_RS25860

6. 5 carboxy 2 oxohept 3 enedioate decarboxylation (5C2O3EDDC), EC 4.1.1.68
   5-Carboxy-2-oxohept-3-enedioate + proton => 2-Hydroxyhepta-2-4-dienedioate + Carbon dioxide  (cytosol)
   Genes: EC2850750_RS25875

7. 2-hydroxyhepta-2,4-diene-1,7-dioate isomerase (HHDDI), EC 4.1.1.68
   2-Hydroxyhepta-2-4-dienedioate <=> 2-Oxohept-3-ene-1,7-dioate  (cytosol)
   Genes: EC2850750_RS25875 or WP_000679092.1

8. 2-oxo-hept-3-ene-1,7-dioate hydratase (OHEDH), EC 4.2.1.-
   2-Oxohept-3-ene-1,7-dioate + Water => 2,4-Dihydroxyhept-2-enedioate  (cytosol)
   Genes: WP_000459750.1 or EC2850750_RS25855

9. 2,4-dihydroxyhept-2-ene-1,7-dioic acid aldolase (DHEDAA), EC 4.1.2.52
   2,4-Dihydroxyhept-2-enedioate => Pyruvate + Succinic semialdehyde  (cytosol)
   Genes: EC2850750_RS25850

10. Arogenate dehydrogenase (NAD+) (L_AROND), EC 1.3.1.43
   L-Arogenate + Nicotinamide adenine dinucleotide <=> Carbon dioxide + Nicotinamide adenine dinucleotide - reduced + L-tyrosine  (cytosol)
   Genes: 1116019.3.3087_10_23.peg

11. 2-iminoacetate synthase (2IMZS)
   S-Adenosyl-L-methionine + Nicotinamide adenine dinucleotide phosphate - reduced + L-tyrosine <=> 5-Deoxyadenosine + proton + Iminoglycine + L-methionine + Nicotinamide adenine dinucleotide phosphate + p-Cresol  (cytosol)
   Genes: 1116019.3.4606.peg

12. Tyrosine Transaminase (TYRTA), EC 2.6.1.1, 2.6.1.5, 2.6.1.57, 2.6.1.9
   2-Oxoglutarate + L-tyrosine <=> 3-(4-hydroxyphenyl)pyruvate + L-glutamate  (cytosol)
   Genes: 1116019.3.1_21.peg or 1116019.3.1229_21.peg or 1116019.3.1796_20.peg or 1116019.3.4677_16.peg or 1116019.3.5043_21.peg or 1116019.3.5044_21.peg

13. 4-Hydroxyphenylpyruvate:Oxygen Oxidoreductase (34HPPOR), EC 1.13.11.27
   3-(4-hydroxyphenyl)pyruvate + O2 => Carbon dioxide + homogentisate  (cytosol)
   Genes: EC2850750_RS24875 or EC2850750_RS24875

14. 4-Hydroxyphenylpyruvate:oxygen oxidoreductase (decarboxylating) (34HPPORdc)
   2 3-(4-hydroxyphenyl)pyruvate + O2 => 2 4-hydroxyphenylacetate + 2 Carbon dioxide  (cytosol)
   Genes: WP_001714013.1

15. 4-hydroxyphenylacetate,nadh[c]:oxygen oxidoreductase (3-hydroxylating) (4HP34DHPD), EC 1.14.13.3
   4-hydroxyphenylacetate + proton + Nicotinamide adenine dinucleotide - reduced + O2 => (3,4-dihydroxyphenyl)acetate + Water + Nicotinamide adenine dinucleotide  (cytosol)
   Genes: EC2850750_RS25835

16. 3-Maleylpyruvate cis-trans-isomerase (MPTI)
   Maleylpyruvate <=> 3-Fumarylpyruvate  (cytosol)
   Genes: WP_000861334.1 or WP_001713951.1

17. prephenate dehydrogenase (PPND), EC 1.3.1.12
   Nicotinamide adenine dinucleotide + Prephenate => 3-(4-hydroxyphenyl)pyruvate + Carbon dioxide + Nicotinamide adenine dinucleotide - reduced  (cytosol)
   Genes: 1116019.3.3087_10_23.peg

18. PrephenateNADP+ oxidoreductase(decarboxylating) (PPND2), EC 1.3.1.13
   Nicotinamide adenine dinucleotide phosphate + Prephenate => 3-(4-hydroxyphenyl)pyruvate + Carbon dioxide + Nicotinamide adenine dinucleotide phosphate - reduced  (cytosol)
   Genes: EC2850750_RS15850

19. Tyramine:Oxygen Oxidoreductase (Deaminating) (Flavin-Containing) (Cytosol) (TYROXDAc), EC 1.4.3.21, 1.4.3.4, 1.4.9.2, 1.4.99.4
   Water + O2 + Tyramine => (4-hydroxyphenyl)acetaldehyde + Hydrogen peroxide + Ammonium  (cytosol)
   Genes: EC2850750_RS09500

Genes: 1116019.3.4606.peg, EC2850750_RS03750, WP_000737340.1, EC2850750_RS08160, WP_001349988.1, EC2850750_RS25180, EC2850750_RS02750, EC2850750_RS21465, EC2850750_RS24875, WP_001714013.1, EC2850750_RS25835, WP_001388845.1, EC2850750_RS25870, EC2850750_RS25875, EC2850750_RS25860, EC2850750_RS25850, WP_000516990.1, EC2850750_RS25865, WP_000679092.1, 1116019.3.3087_10_23.peg, WP_000861334.1, WP_001713951.1, WP_000459750.1, EC2850750_RS25855, EC2850750_RS15850, EC2850750_RS09500, 1116019.3.1_21.peg, 1116019.3.1229_21.peg, 1116019.3.1796_20.peg, 1116019.3.4677_16.peg, 1116019.3.5043_21.peg, 1116019.3.5044_21.peg